One subsystem of AGORA 1.03 Corynebacterium glucuronolyticum ATCC 51867, a genome-scale metabolic model of Corynebacterium glucuronolyticum ATCC 51867: 6 reactions and 6 genes.

reaction | equation | compartment | EC | gene rule | PMID
8-amino-7-oxononanoate synthase | L-alanine + H+ + Pimeloyl-CoA <=> 8-Amino-7-oxononanoate + CO2 + CoA | cytosol | 2.3.1.47 | g.2213.peg.1425 | -
adenosylmethionine-8-amino-7-oxononanoate transaminase | 8-Amino-7-oxononanoate + S-Adenosyl-L-methionine <=> S-Adenosyl-4-methylthio-2-oxobutanoate + 7,8-Diaminononanoate | cytosol | 2.6.1.62 | 548477.4.peg.821 | -
dethiobiotin synthase | ATP + CO2 + 7,8-Diaminononanoate => ADP + Dethiobiotin + 3 H+ + phosphate | cytosol | 6.3.3.3 | 548477.4.peg.820 | -
Biotin synthase | S-Adenosyl-L-methionine + Dethiobiotin + Sulfur => Biotin + 5-Deoxyadenosine + H+ + L-methionine | cytosol | 2.8.1.6 | 548477.4.peg.1915 | -
8-amino-7-oxononanoate synthase (pimeloyl-ACP) | L-alanine + H+ + Pimeloyl-ACP <=> 8-Amino-7-oxononanoate + acyl carrier protein + CO2 | cytosol | 2.3.1.47 | 548477.4.peg.2358 | -
biotin-carboxyl-carrier-protein:carbon-dioxide ligase (ADP-forming) | Holocarboxylase (biotin covalent bound to Lys residue of apoC) + ATP + Bicarbonate => ADP + Carboxybiotin-carboxyl-carrier protein + H+ + phosphate | cytosol | - | g.2213.peg.733 and unknown genes and g.2213.peg.733 | -

Genes: 548477.4.peg.821, g.2213.peg.1425, 548477.4.peg.2358, g.2213.peg.733, 548477.4.peg.1915, 548477.4.peg.820

Subsystem: Biotin metabolism